A KEGG organism pathway
Organism: Agarivorans sp. B2Z047 (Prokaryotes > Bacteria > other Gammaproteobacteria > Agarivorans)
Projected from a reference pathway through KEGG orthologs, so not all of it need apply to this organism.

[Reactions]
* Methylphosphonate => alpha-D-Ribose 1-methylphosphonate 5-triphosphate. ATP + Methylphosphonate <=> alpha-D-Ribose 1-methylphosphonate 5-triphosphate + Adenine (R10185, EC 2.7.8.37). Catalysed by alpha-D-ribose 1-methylphosphonate 5-triphosphate synthase subunit PhnL: phnL (LQZ07_09340); alpha-D-ribose 1-methylphosphonate 5-triphosphate synthase subunit PhnI: LQZ07_09355; alpha-D-ribose 1-methylphosphonate 5-triphosphate synthase subunit PhnH: phnH (LQZ07_09360); alpha-D-ribose 1-methylphosphonate 5-triphosphate synthase subunit PhnG: phnG (LQZ07_09365).
* alpha-D-Ribose 1-methylphosphonate 5-triphosphate => alpha-D-Ribose 1-methylphosphonate 5-phosphate. alpha-D-Ribose 1-methylphosphonate 5-triphosphate + H2O <=> alpha-D-Ribose 1-methylphosphonate 5-phosphate + Diphosphate (R10186, EC 3.6.1.63). Catalysed by alpha-D-ribose 1-methylphosphonate 5-triphosphate diphosphatase: phnM (LQZ07_09335), LQZ07_13240.
* alpha-D-Ribose 1-methylphosphonate 5-phosphate => Methane + alpha-D-Ribose 1,2-cyclic phosphate 5-phosphate. alpha-D-Ribose 1-methylphosphonate 5-phosphate + S-Adenosyl-L-methionine + Reduced acceptor <=> alpha-D-Ribose 1,2-cyclic phosphate 5-phosphate + Methane + L-Methionine + 5'-Deoxyadenosine + Acceptor (R10204, EC 4.7.1.1). Catalysed by alpha-D-ribose 1-methylphosphonate 5-phosphate C-P lyase: LQZ07_09350.
* alpha-D-Ribose 1,2-cyclic phosphate 5-phosphate => D-Ribose 1,5-bisphosphate. alpha-D-Ribose 1,2-cyclic phosphate 5-phosphate + H2O <=> D-Ribose 1,5-bisphosphate (R10205, EC 3.1.4.55). Catalysed by phosphoribosyl 1,2-cyclic phosphate phosphodiesterase: phnP (LQZ07_09325).

This pathway is Phosphonate and phosphinate metabolism - Agarivorans sp. B2Z047.
KEGG pathway agq00440
Class: Metabolism > Metabolism of other amino acids
